Clostridium_sp_M62 (aitorres2/Analysis-of-Metabolic-Interactions-in-a-Synthetic-Consortium-Including-Butyrogenic-Gut-Microbes): NAD salvage pathway II (PNC IV cycle)
Organism: an organism or community that the file does not name
5 reactions and 3 genes.

1. NAD+ phosphohydrolase, EC 3.6.1.23, 3.6.1.9, 3.6.1.19
   H2O + NAD -> 2 H+ + AMP + Nicotinamide ribonucleotide  (cytosol)
   Genes: contig_36_45934_45368
   KEGG R00103; MetaNetX MNXR101861

2. Nicotinamide-D-ribonucleotide amidohydrolase, EC 3.5.1.42
   H2O + Nicotinamide ribonucleotide -> NH3 + Nicotinate ribonucleotide  (cytosol)
   Genes: contig_4_82848_81613
   KEGG R02322; MetaNetX MNXR101969

3. deamido-NAD+:ammonia ligase (AMP-forming), EC 6.3.5.1
   NH3 + ATP + Deamido-NAD -> PPi + 2 H+ + NAD + AMP  (cytosol)
   Genes: contig_12_137645_135693
   KEGG R00189; MetaNetX MNXR101897

4. Deamido-NAD+:L-glutamine amido-ligase (AMP-forming), EC 6.3.5.1
   H2O + ATP + L-Glutamine + Deamido-NAD -> PPi + 2 H+ + NAD + L-Glutamate + AMP  (cytosol)
   Genes: contig_12_137645_135693
   KEGG R00257; MetaNetX MNXR97678

5. Deamino-NAD+ nucleotidohydrolase, EC 3.6.1.23, 3.6.1.9, 3.6.1.19
   H2O + Deamido-NAD -> 2 H+ + AMP + Nicotinate ribonucleotide  (cytosol)
   Genes: contig_36_45934_45368
   KEGG R03004; MetaNetX MNXR97624

Genes: contig_36_45934_45368, contig_12_137645_135693, contig_4_82848_81613